MegaModel for ASV00007 from 2 GCFs (ModelSEED/ProjectNotebooks): Alanine and Aspartate Metabolism
Organism: an organism or community that the file does not name
4 reactions and 6 genes.
The model file names no subsystems; reactions are grouped by the subsystem or pathway that their identifiers have in BiGG, VMH, KEGG or MetaCyc, so a group may be only a fragment of its pathway.

- L-alanine ⇌ D-alanine in the cytosol. Alanine Racemase (EC 5.1.1.1), encoded by Akkermansia_muciniphila_YL44__.RAST.CDS.1321 or Akkermansia_muciniphila_YL44__.RAST.CDS.1150.
- 2 D-alanine + ATP → D-Alanyl-D-alanine + ADP + H+ + phosphate in the cytosol. D-alanine--D-alanine ligase (EC 6.3.2.4), no gene assigned.
- O2 + L-aspartate + H2O → Hydrogen peroxide + Oxaloacetate + Ammonium in the cytosol. L-aspartate oxidase (EC 1.4.3.16), encoded by Akkermansia_muciniphila_YL44__.RAST.CDS.216.
- 2-Oxoglutarate + L-aspartate ⇌ L-glutamate + Oxaloacetate in the cytosol. Aspartate Transaminase (EC 2.6.1.1), encoded by Akkermansia_muciniphila_YL44__.RAST.CDS.799 or Akkermansia_muciniphila_YL44__.RAST.CDS.1031 or Akkermansia_muciniphila_YL44__.RAST.CDS.1056.

Genes: Akkermansia_muciniphila_YL44__.RAST.CDS.1321, Akkermansia_muciniphila_YL44__.RAST.CDS.1150, Akkermansia_muciniphila_YL44__.RAST.CDS.216, Akkermansia_muciniphila_YL44__.RAST.CDS.799, Akkermansia_muciniphila_YL44__.RAST.CDS.1031, Akkermansia_muciniphila_YL44__.RAST.CDS.1056